# Viral life cycle - HIV-1 - Pseudomonas chlororaphis subsp. aurantiaca
KEGG pathway pcp03250
Organism: Pseudomonas chlororaphis subsp. aurantiaca (Prokaryotes > Bacteria > other Gammaproteobacteria > Pseudomonas)
Derived from the reference map by orthology, which does not show that the pathway is active here.
Class: Genetic Information Processing > Information processing in viruses

## Genes
- JM49_22685: peptidylprolyl isomerase [K03767; EC 5.2.1.8]
